One subsystem of AGORA2 Salmonella enterica subsp enterica serovar Montevideo str 414877, a genome-scale metabolic model of Salmonella enterica subsp enterica serovar Montevideo str 414877, version 2.01: 15 reactions and 17 genes.

reaction | equation | compartment | EC | gene rule | PMID
3,4-Dihydroxy-2-butanone-4-phosphate synthase | D-ribulose 5-phosphate(2-) => 3,4-dihydroxy-2-butanone 4-phosphate + Formate + H+ | cytosol | 4.1.99.12 | 858313.3.1821_6.peg | -
riboflavin synthase | 4-(1-D-Ribitylamino)-5-aminouracil + 3,4-dihydroxy-2-butanone 4-phosphate => 6,7-Dimethyl-8-(1-D-ribityl)lumazine + 2 H2O + phosphate | cytosol | 2.5.1.9 | 858313.3.4379_8.peg | -
riboflavin synthase | 2 6,7-Dimethyl-8-(1-D-ribityl)lumazine => 4-(1-D-Ribitylamino)-5-aminouracil + Riboflavin | cytosol | 2.5.1.9 | 858313.3.1273_10.peg | -
CTP:riboflavin 5-phosphotransferase | CTP + Riboflavin <=> CDP + FMN + H+ | cytosol | - | WP_000706456.1 | -
Acid Phosphatase (FMN) | FMN + H2O => phosphate + Riboflavin | cytosol | 3.1.3.2 | WP_000217906.1 or WP_000985570.1 | -
Riboflavin Kinase | ATP + Riboflavin => ADP + FMN + H+ | cytosol | 2.7.1.26 | 858313.3.2748_19_17.peg | -
FMN Adenylyltransferase | ATP + FMN + H+ => FAD + Diphosphate | cytosol | 2.7.7.2 | 858313.3.2748_19_17.peg | -
diaminohydroxyphosphoribosylaminopryrimidine deaminase (25drapp) | 2,5-Diamino-6-(ribosylamino)-4-(3H)-pyrimidinone 5-phosphate + H2O + H+ => 5-Amino-6-(5-phosphoribosylamino)uracil + Ammonium | cytosol | 3.5.4.26 | 858313.3.4380_2_5.peg | -
5-amino-6-(5-phosphoribosylamino)uracil reductase | 5-Amino-6-(5-phosphoribosylamino)uracil + H+ + NADPH => 5-Amino-6-(5-phosphoribitylamino)uracil + NADP+ | cytosol | 1.1.1.193 | 858313.3.4380_2_5.peg | -
pyrimidine phosphatase | 5-Amino-6-(5-phosphoribitylamino)uracil + H2O => 4-(1-D-Ribitylamino)-5-aminouracil + phosphate | cytosol | 3.1.3.- | WP_000830105.1 | -
Ferroxidase | 4 Fe2+ + 4 H+ + O2 => 4 Fe3+ + 2 H2O | cytosol | 1.16.3.1 | SEEM877_RS39980 | -
GTP cyclohydrolase II | GTP + 3 H2O => 2,5-Diamino-6-hydroxy-4-(5-phosphoribosylamino)-pyrimidine + Formate + 2 H+ + Diphosphate | cytosol | 3.5.4.25 | 858313.3.3344.peg | -
diaminohydroxyphosphoribosylaminopyrimidine deaminase | 2,5-Diamino-6-hydroxy-4-(5-phosphoribosylamino)-pyrimidine + H2O + H+ => 5-Amino-6-(5-phosphoribosylamino)uracil + Ammonium | cytosol | 3.5.4.26 | SEEM877_RS43850 and SEEM877_RS43850 | -
GTP diphosphokinase | ATP + GTP => AMP + Guanosine 3-diphosphate 5-triphosphate + H+ | cytosol | 2.7.6.5 | SEEM877_RS33125 or SEEM877_RS24945 | -
5-Nucleotidase (dTMP) | H2O + NMN => phosphate + N-Ribosylnicotinamide | cytosol | 3.1.3.35, 3.1.3.5, 3.1.3.89 | (SEEM877_RS36185 or SEEM877_RS36640) or SEEM877_RS33610 | -

Subsystem: Vitamin B2 metabolism